Fatty acid metabolism - Flavobacterium sp. CFS9
KEGG pathway flq01212
Organism: Flavobacterium sp. CFS9 (Prokaryotes > Bacteria > Bacteroidota > Flavobacterium)
Genes are placed on KEGG's reference pathway by orthology. The organism may not use every step.
Only part of this genome's gene assignments is listed here.
Class: Pathway map

Reactions
- Acetyl-[acyl-carrier protein] + Malonyl-[acyl-carrier protein] => Acetoacetyl-[acp]. Acetyl-[acyl-carrier protein] + Malonyl-[acyl-carrier protein] <=> Acetoacetyl-[acp] + CO2 + Acyl-carrier protein (R04355, EC 2.3.1.179). Catalysed by 3-oxoacyl-[acyl-carrier-protein] synthase II: fabF (CFS9_17160).
- Butyryl-[acp] + Malonyl-[acyl-carrier protein] => 3-Oxohexanoyl-[acp]. Butyryl-[acp] + Malonyl-[acyl-carrier protein] <=> 3-Oxohexanoyl-[acp] + CO2 + Acyl-carrier protein (R04952, EC 2.3.1.179). Catalysed by 3-oxoacyl-[acyl-carrier-protein] synthase II: fabF.
- Hexanoyl-[acp] + Malonyl-[acyl-carrier protein] => 3-Oxooctanoyl-[acp]. Hexanoyl-[acp] + Malonyl-[acyl-carrier protein] <=> 3-Oxooctanoyl-[acp] + CO2 + Acyl-carrier protein (R04957, EC 2.3.1.179). Catalysed by 3-oxoacyl-[acyl-carrier-protein] synthase II: fabF.
- Octanoyl-[acp] + Malonyl-[acyl-carrier protein] => 3-Oxodecanoyl-[acp]. Octanoyl-[acp] + Malonyl-[acyl-carrier protein] <=> 3-Oxodecanoyl-[acp] + CO2 + Acyl-carrier protein (R04960, EC 2.3.1.179). Catalysed by 3-oxoacyl-[acyl-carrier-protein] synthase II: fabF.
- Decanoyl-[acp] + Malonyl-[acyl-carrier protein] => 3-Oxododecanoyl-[acp]. Decanoyl-[acp] + Malonyl-[acyl-carrier protein] <=> 3-Oxododecanoyl-[acp] + CO2 + Acyl-carrier protein (R04963, EC 2.3.1.179). Catalysed by 3-oxoacyl-[acyl-carrier-protein] synthase II: fabF.
- Dodecanoyl-[acyl-carrier protein] + Malonyl-[acyl-carrier protein] => 3-Oxotetradecanoyl-[acp]. Dodecanoyl-[acyl-carrier protein] + Malonyl-[acyl-carrier protein] <=> 3-Oxotetradecanoyl-[acp] + CO2 + Acyl-carrier protein (R04726, EC 2.3.1.179). Catalysed by 3-oxoacyl-[acyl-carrier-protein] synthase II: fabF.
- Tetradecanoyl-[acp] + Malonyl-[acyl-carrier protein] => 3-Oxohexadecanoyl-[acp]. Tetradecanoyl-[acp] + Malonyl-[acyl-carrier protein] <=> 3-Oxohexadecanoyl-[acp] + CO2 + Acyl-carrier protein (R04968, EC 2.3.1.179). Catalysed by 3-oxoacyl-[acyl-carrier-protein] synthase II: fabF.
- Acetyl-CoA => Malonyl-CoA. ATP + Acetyl-CoA + HCO3- <=> ADP + Orthophosphate + Malonyl-CoA (R00742, EC 6.4.1.2). Catalysed by acetyl-CoA carboxylase, biotin carboxylase subunit: accC (CFS9_12110); acetyl-CoA carboxylase carboxyl transferase subunit beta: accD (CFS9_20090); acetyl-CoA carboxylase biotin carboxyl carrier protein: accB (CFS9_12120).
- Hexadecanoyl-[acp] => 3-Oxostearoyl-[acp]. Hexadecanoyl-[acp] + Malonyl-[acyl-carrier protein] <=> 3-Oxostearoyl-[acp] + Acyl-carrier protein + CO2 (R07762, EC 2.3.1.179). Catalysed by 3-oxoacyl-[acyl-carrier-protein] synthase II: fabF.

Modules complete in this genome
- Fatty acid biosynthesis, elongation (M00083)
